One subsystem of Psychrobacter_sp__S23_bc19__testmultiplegenomes_RAST_fbamodel_SEED_model (TheMEMOLab/SalmonMicrobialGenomeAtlas_SMGA), a genome-scale metabolic model of Psychrobacter sp.: 8 reactions and 7 genes.
The model file names no subsystems; reactions are grouped by the subsystem or pathway that their identifiers have in BiGG, VMH, KEGG or MetaCyc, so a group may be only a fragment of its pathway.

1. 3 oxo glutaryl acp methyl ester synthase
   Malonyl-acyl-carrierprotein- + Malonyl-acp-methyl-ester <=> CO2 + ACP + 3-Ketoglutaryl-ACP-methyl-ester  (cytosol_0)
   Genes: Psychrobacter_sp._S23_bc19__testmultiplegenomes.RAST.CDS.115 or Psychrobacter_sp._S23_bc19__testmultiplegenomes.RAST.CDS.22

2. 3-oxo-glutaryl-[acp] methyl ester reductase, EC 1.1.1.100
   NADPH + H+ + 3-Ketoglutaryl-ACP-methyl-ester <=> NADP + 3-Hydroxyglutaryl-ACP-methyl-ester  (cytosol_0)
   Genes: Psychrobacter_sp._S23_bc19__testmultiplegenomes.RAST.CDS.2200

3. RXN-11477, EC 4.2.1.59
   3-Hydroxyglutaryl-ACP-methyl-ester => H2O + Enoylglutaryl-ACP-methyl-esters  (cytosol_0)
   Genes: Psychrobacter_sp._S23_bc19__testmultiplegenomes.RAST.CDS.630

4. RXN-11478, EC 1.3.1.10
   NADPH + H+ + Enoylglutaryl-ACP-methyl-esters <=> NADP + Glutaryl-ACP-methyl-esters  (cytosol_0)
   Genes: Psychrobacter_sp._S23_bc19__testmultiplegenomes.RAST.CDS.1413

5. RXN-11479, EC 2.3.1.41
   Malonyl-acyl-carrierprotein- + Glutaryl-ACP-methyl-esters => CO2 + ACP + 3-Ketopimeloyl-ACP-methyl-esters  (cytosol_0)
   Genes: Psychrobacter_sp._S23_bc19__testmultiplegenomes.RAST.CDS.115

6. 3-oxo-pimeloyl-[acp] methyl ester reductase, EC 1.1.1.100
   NADPH + H+ + 3-Ketopimeloyl-ACP-methyl-esters <=> NADP + 3-hydroxypimeloyl-ACP-methyl-esters  (cytosol_0)
   Genes: Psychrobacter_sp._S23_bc19__testmultiplegenomes.RAST.CDS.2334 or Psychrobacter_sp._S23_bc19__testmultiplegenomes.RAST.CDS.2200

7. RXN-11481, EC 4.2.1.59
   3-hydroxypimeloyl-ACP-methyl-esters => H2O + Enoylpimeloyl-ACP-methyl-esters  (cytosol_0)
   Genes: Psychrobacter_sp._S23_bc19__testmultiplegenomes.RAST.CDS.630

8. biotin synthase, EC 2.8.1.6
   2 S-Adenosyl-L-methionine + L-Cysteine + Dethiobiotin => L-Alanine + 2 L-Methionine + BIOT + 2 5'-Deoxyadenosine  (cytosol_0)
   Genes: Psychrobacter_sp._S23_bc19__testmultiplegenomes.RAST.CDS.161

Genes: Psychrobacter_sp._S23_bc19__testmultiplegenomes.RAST.CDS.2200, Psychrobacter_sp._S23_bc19__testmultiplegenomes.RAST.CDS.630, Psychrobacter_sp._S23_bc19__testmultiplegenomes.RAST.CDS.1413, Psychrobacter_sp._S23_bc19__testmultiplegenomes.RAST.CDS.115, Psychrobacter_sp._S23_bc19__testmultiplegenomes.RAST.CDS.22, Psychrobacter_sp._S23_bc19__testmultiplegenomes.RAST.CDS.2334, Psychrobacter_sp._S23_bc19__testmultiplegenomes.RAST.CDS.161

Subsystem: biotin biosynthesis I